Cardiolipin Biosynthesis CL(18:2(9Z,12Z)/20:4(5Z,8Z,11Z,14Z)/18:2(9Z,12Z)/22:6(4Z,7Z,10Z,13Z,16Z,19Z)) (SMP0029455, PW030332)

Organism: Homo sapiens
Category: Metabolic

Summary
Cardiolipin (CL) is an important component of the inner mitochondrial membrane where it constitutes about 20% of the total lipid composition. It is essential for the optimal function of numerous enzymes that are involved in mitochondrial energy metabolism. (Wikipedia) Cardiolipin biosynthesis occurs mainly in the mitochondria, but there also exists an alternative synthesis route for CDP-diacylglycerol that takes place in the endoplasmic reticulum. This second route may supplement this pathway. All membrane-localized enzymes are coloured dark green in the image. First, dihydroxyacetone phosphate (or glycerone phosphate) from glycolysis is used by the cytosolic enzyme glycerol-3-phosphate dehydrogenase [NAD(+)] to synthesize sn-glycerol 3-phosphate. Second, the mitochondrial outer membrane enzyme glycerol-3-phosphate acyltransferase esterifies an acyl-group to the sn-1 position of sn-glycerol 3-phosphate to form 1-acyl-sn-glycerol 3-phosphate (lysophosphatidic acid or LPA). Third, the enzyme 1-acyl-sn-glycerol-3-phosphate acyltransferase converts LPA into phosphatidic acid (PA or 1,2-diacyl-sn-glycerol 3-phosphate) by esterifying an acyl-group to the sn-2 position of the glycerol backbone. PA is then transferred to the inner mitochondrial membrane to continue cardiolipin synthesis. Fourth, magnesium-dependent phosphatidate cytidylyltransferase catalyzes the conversion of PA into CDP-diacylglycerol. Fifth, CDP-diacylglycerol--glycerol-3-phosphate 3-phosphatidyltransferase synthesizes phosphatidylglycerophosphate (PGP). Sixth, phosphatidylglycerophosphatase and protein-tyrosine phosphatase dephosphorylates PGP to form phosphatidylglycerol (PG). Last, cardiolipin synthase catalyzes the synthesis of cardiolipin by transferring a phosphatidyl group from a second CDP-diacylglycerol to PG. It requires a divalent metal cation cofactor.

Reactions
1. NADH + Dihydroxyacetone phosphate + Hydrogen Ion => NAD + Glycerol 3-phosphate; catalyst: Glycerol-3-phosphate dehydrogenase [NAD(+)], cytoplasmic (GPD1)
2. Linoleoyl-CoA + Glycerol 3-phosphate => Coenzyme A + LPA(18:2(9Z,12Z)/0:0); catalyst: Glycerol-3-phosphate acyltransferase 1, mitochondrial (GPAM)
3. Arachidonyl-CoA + LPA(18:2(9Z,12Z)/0:0) => Coenzyme A + PA(18:2(9Z,12Z)/20:4(5Z,8Z,11Z,14Z)); catalyst: 1-acyl-sn-glycerol-3-phosphate acyltransferase epsilon (AGPAT5)
4. Cytidine triphosphate + PA(18:2(9Z,12Z)/20:4(5Z,8Z,11Z,14Z)) => CDP-DG(18:2(9Z,12Z)/20:4(5Z,8Z,11Z,14Z)) + Pyrophosphate; catalyst: Phosphatidate cytidylyltransferase 2 (CDS2); EC 2.7.7.41
5. CDP-DG(18:2(9Z,12Z)/20:4(5Z,8Z,11Z,14Z)) + Glycerol 3-phosphate => Cytidine monophosphate + PGP(18:2(9Z,12Z)/20:4(5Z,8Z,11Z,14Z)); catalyst: CDP-diacylglycerol--glycerol-3-phosphate 3-phosphatidyltransferase, mitochondrial (PGS1); EC 2.7.8.5
6. Water + PGP(18:2(9Z,12Z)/20:4(5Z,8Z,11Z,14Z)) => PG(18:2(9Z,12Z)/20:4(5Z,8Z,11Z,14Z)) + Phosphate; catalyst: Phosphatidylglycerophosphatase and protein-tyrosine phosphatase 1 (PTPMT1)
7. PG(18:2(9Z,12Z)/20:4(5Z,8Z,11Z,14Z)) + CDP-DG(18:2(9Z,12Z)/22:6(4Z,7Z,10Z,13Z,16Z,19Z)) => Cytidine monophosphate + CL(18:2(9Z,12Z)/20:4(5Z,8Z,11Z,14Z)/18:2(9Z,12Z)/22:6(4Z,7Z,10Z,13Z,16Z,19Z)); catalyst: Cardiolipin synthase (CRLS1)

Linked pathways
Glycolysis via Dihydroxyacetone phosphate

Proteins
Phosphatidate cytidylyltransferase 2 (CDS2, O95674); Cardiolipin synthase (CRLS1, Q9UJA2); CDP-diacylglycerol--glycerol-3-phosphate 3-phosphatidyltransferase, mitochondrial (PGS1, Q32NB8); Glycerol-3-phosphate acyltransferase 1, mitochondrial (GPAM, Q9HCL2); Glycerol-3-phosphate dehydrogenase [NAD(+)], cytoplasmic (GPD1, P21695); Phosphatidylglycerophosphatase and protein-tyrosine phosphatase 1 (PTPMT1, Q8WUK0); 1-acyl-sn-glycerol-3-phosphate acyltransferase epsilon (AGPAT5, Q9NUQ2)

Metabolites
Arachidonyl-CoA; CDP-DG(18:2(9Z,12Z)/20:4(5Z,8Z,11Z,14Z)); CDP-DG(18:2(9Z,12Z)/22:6(4Z,7Z,10Z,13Z,16Z,19Z)); CL(18:2(9Z,12Z)/20:4(5Z,8Z,11Z,14Z)/18:2(9Z,12Z)/22:6(4Z,7Z,10Z,13Z,16Z,19Z)); Coenzyme A; Cytidine monophosphate; Cytidine triphosphate; Dihydroxyacetone phosphate; Glycerol 3-phosphate; Hydrogen Ion; LPA(18:2(9Z,12Z)/0:0); Linoleoyl-CoA; NAD; NADH; PA(18:2(9Z,12Z)/20:4(5Z,8Z,11Z,14Z)); PG(18:2(9Z,12Z)/20:4(5Z,8Z,11Z,14Z)); PGP(18:2(9Z,12Z)/20:4(5Z,8Z,11Z,14Z)); Phosphate; Pyrophosphate; Water

References
PMID 16678169, PMID 21173190, PMID 22409430, PMID 18238778, PMID 16460752, PMID 24549054, PMID 7772607, PMID 14702039, PMID 17974005